SRR9206014.asm1 (Gibbons-Lab/2021_microbiome_course_data): Vitamin B6 metabolism
Organism: an organism or community that the file does not name
3 reactions and 2 genes.
The model file names no subsystems; reactions are grouped by the subsystem or pathway that their identifiers have in BiGG, VMH, KEGG or MetaCyc, so a group may be only a fragment of its pathway.

1. Pyridoxamine-pyruvic transaminase
   Pyridoxamine + Pyruvate <=> L-Alanine + Pyridoxal  (cytosol)

2. Pyridoxine:NADP+ 4-oxidoreductase, EC 1.1.1.65
   H+ + NADPH + Pyridoxal => NADP+ + Pyridoxine  (cytosol)
   Genes: k141_42_564
   Rhea 16129, 16130; KEGG R01708; MetaNetX MNXR103366

3. Pyridoxine oxidase, EC 1.1.3.12, 1.4.3.5
   O2 + Pyridoxine => Hydrogen peroxide + Pyridoxal  (cytosol)
   Genes: k141_52_319
   Rhea 15033, 15034; KEGG R01711; MetaNetX MNXR103363